L-phenylalanine biosynthesis I in an organism or community that the file does not name
Subsystem of R_gnavus (DriesClose/Validation-PaRMMoSaHN), a genome-scale metabolic model of an organism or community that the file does not name. It holds 6 reactions and 3 genes.

reaction | equation | compartment | EC | gene rule | PMID
L-Tryptophan:2-oxoglutarate aminotransferase | 2-Oxoglutarate + L-Tryptophan <=> L-Glutamate + Indolepyruvate | cytosol | 2.6.1.1, 2.6.1.57, 2.6.1.27 | BPNJPA_14310 | -
L-Phenylalanine:2-oxoglutarate aminotransferase | 2-Oxoglutarate + L-Phenylalanine <=> L-Glutamate + Phenylpyruvate | cytosol | 2.6.1.1, 2.6.1.57, 2.6.1.27 | BPNJPA_09290 or BPNJPA_14310 | -
5-Hydroxy-L-tryptophan:2-oxoglutarate aminotransferase | 2-Oxoglutarate + 5-Hydroxy-L-tryptophan <=> L-Glutamate + 5-Hydroxyindolepyruvate | cytosol | 2.6.1.1, 2.6.1.57, 2.6.1.27 | BPNJPA_14310 | -
L-arogenate hydro-lyase (decarboxylating; L-phenylalanine-forming) | H+ + Pretyrosine => H2O + CO2 + L-Phenylalanine | cytosol | 4.2.1.51 | BPNJPA_08455 | -
Chorismate pyruvatemutase | Chorismate => Prephenate | cytosol | 5.4.99.5 | BPNJPA_08455 | -
prephenate hydro-lyase (decarboxylating; phenylpyruvate-forming) | H+ + Prephenate => H2O + CO2 + Phenylpyruvate | cytosol | 4.2.1.51 | BPNJPA_08455 | -